nicotine biosynthesis in Phenylobacterium zucineum
Subsystem of Phenylobacterium-zucineum (paromita98/RECONSTRUCTION-OF-GENOME-SCALE-METABOLIC-MODEL), a genome-scale metabolic model of Phenylobacterium zucineum. It holds 5 reactions and 3 genes.

reaction | equation | compartment | EC | gene rule | PMID
rxn00262_c0: L-Aspartic acid:oxygen oxidoreductase (deaminating) | H2O + O2 + L-Aspartate -> H2O2 + NH3 + Oxaloacetate | cytosol | 1.4.3.16 | NC_011144_1_209080_210864 or NC_011144_1_2998439_2999830 | -
rxn00338_c0: L-aspartate:oxygen oxidoreductase | O2 + L-Aspartate -> H+ + H2O2 + Iminoaspartate | cytosol | 1.4.3.16 | NC_011144_1_209080_210864 or NC_011144_1_2998439_2999830 | -
rxn02988_c0: glycerone phosphate:iminosuccinate alkyltransferase (cyclizing) | Iminoaspartate + Glycerone-phosphate -> 2 H2O + Phosphate + Quinolinate | cytosol | 2.5.1.72 | NC_011144_1_2997305_2998201 | -
rxn02402_c0: Nicotinate-nucleotide:pyrophosphate phosphoribosyltransferase (carboxylating) | H+ + PRPP + Quinolinate -> CO2 + PPi + Nicotinate ribonucleotide | cytosol | 2.4.2.19 | - | -
rxn08168_c0: L-aspartate : fumarate oxidoreductase (deaminating) | L-Aspartate + Fumarate -> H+ + Succinate + Iminoaspartate | cytosol | 1.4.3.16 | NC_011144_1_209080_210864 or NC_011144_1_2998439_2999830 | -